# Mannose type O-glycan biosynthesis - Mycobacterium avium subsp. paratuberculosis E93
KEGG pathway mavu00515
Organism: Mycobacterium avium subsp. paratuberculosis E93 (Prokaryotes > Bacteria > Actinomycetota > Mycobacterium)
Derived from the reference map by orthology, which does not show that the pathway is active here.
Class: Metabolism > Glycan biosynthesis and metabolism

Reactions:
* Dolichyl phosphate D-mannose + [Protein]-L-serine => (Man)1 (Ser/Thr)1. Dolichyl phosphate D-mannose + [Protein]-L-serine <=> Dolichyl phosphate + G13027 (R07620, EC 2.4.1.109). Catalysed by dolichyl-phosphate-mannose-protein mannosyltransferase: RE97_14505.
